# Cardiolipin Biosynthesis CL(18:2(9Z,12Z)/20:2(11Z,14Z)/22:5(7Z,10Z,13Z,16Z,19Z)/20:3(11Z,14Z,17Z)) (SMP0218095)

Organism: Homo sapiens
Category: Metabolite Pathway / Metabolic

## Summary
Cardiolipin (CL) is an important component of the inner mitochondrial membrane where it constitutes about 20% of the total lipid composition. It is essential for the optimal function of numerous enzymes that are involved in mitochondrial energy metabolism (Wikipedia). Cardiolipin biosynthesis occurs mainly in the mitochondria, but there also exists an alternative synthesis route for CDP-diacylglycerol that takes place in the endoplasmic reticulum. This second route may supplement this pathway. All membrane-localized enzymes are coloured dark green in the image. First, dihydroxyacetone phosphate (or glycerone phosphate) from glycolysis is used by the cytosolic enzyme glycerol-3-phosphate dehydrogenase [NAD(+)] to synthesize sn-glycerol 3-phosphate. Second, the mitochondrial outer membrane enzyme glycerol-3-phosphate acyltransferase esterifies an acyl-group to the sn-1 position of sn-glycerol 3-phosphate to form 1-acyl-sn-glycerol 3-phosphate (lysophosphatidic acid or LPA). Third, the enzyme 1-acyl-sn-glycerol-3-phosphate acyltransferase converts LPA into phosphatidic acid (PA or 1,2-diacyl-sn-glycerol 3-phosphate) by esterifying an acyl-group to the sn-2 position of the glycerol backbone. PA is then transferred to the inner mitochondrial membrane to continue cardiolipin synthesis. Fourth, magnesium-dependent phosphatidate cytidylyltransferase catalyzes the conversion of PA into CDP-diacylglycerol. Fifth, CDP-diacylglycerol--glycerol-3-phosphate 3-phosphatidyltransferase synthesizes phosphatidylglycerophosphate (PGP). Sixth, phosphatidylglycerophosphatase and protein-tyrosine phosphatase dephosphorylates PGP to form phosphatidylglycerol (PG). Last, cardiolipin synthase catalyzes the synthesis of cardiolipin by transferring a phosphatidyl group from a second CDP-diacylglycerol to PG. It requires a divalent metal cation cofactor.

## References
PMID 16678169, PMID 21173190, PMID 22409430, PMID 18238778, PMID 16460752, PMID 24549054, PMID 7772607, PMID 14702039, PMID 17974005